Starch and sucrose metabolism in Chlamydia trachomatis L2b/Ams2
Subsystem of Path2Models BMID000000142821, a genome-scale metabolic model of Chlamydia trachomatis L2b/Ams2. It holds 9 reactions and 10 genes.
The model assigns no subsystems; reactions are grouped by the KEGG pathway of their KEGG reaction, so a group may be only a fragment of its pathway. Arrows are two-way because the pipeline did not curate directions.

1. alpha-D-Glucose 6-phosphate ketol-isomerase (MNXR35757_i), EC 5.3.1.9
   beta-D-fructofuranose 6-phosphate(2-) <=> alpha-D-glucose 6-phosphate(2-)  (intracellular)
   Genes: L2BAMS2_00391 or MetaCyc_GJU4_399_MONOMER

2. alpha-D-Glucose 1-phosphate 1,6-phosphomutase (MNXR34277_i), EC 5.4.2.10, 5.4.2.2, 5.4.2.5, 5.4.2.6, 5.4.2.8
   alpha-D-glucose 6-phosphate(2-) <=> alpha-D-glucose 1-phosphate(2-)  (intracellular)
   Genes: MetaCyc_GJU4_309_MONOMER

3. ATP:alpha-D-glucose-1-phosphate adenylyltransferase (MNXR33815_i), EC 2.7.7.27
   H(+) + ATP + alpha-D-glucose 1-phosphate(2-) <=> diphosphate(3-) + ADP-D-glucose  (intracellular)
   Genes: L2BAMS2_00513 or MetaCyc_GJU4_519_MONOMER

4. ADP-glucose:1,4-alpha-D-glucan 4-alpha-D-glucosyltransferase (MNXR59368_i), EC 2.4.1.21
   linear maltodextrin + ADP <=> ADP-D-glucose + linear maltodextrin  (intracellular)
   Genes: L2BAMS2_00846

5. 1,4-alpha-D-Glucan:1,4-alpha-D-glucan 6-alpha-D-(1,4-alpha-D-glucano)-transferase (MNXR59322_i), EC 2.4.1.18
   linear maltodextrin <=> starch  (intracellular)
   Genes: L2BAMS2_00925

6. 1,4-alpha-D-Glucan:orthophosphate alpha-D-glucosyltransferase (MNXR59323_i), EC 2.4.1.1
   linear maltodextrin + alpha-D-glucose 1-phosphate(2-) <=> starch + phosphate  (intracellular)
   Genes: L2BAMS2_00253

7. R09995 (MNXR61295_i)
   alpha,alpha-trehalose <=> starch  (intracellular)
   Genes: L2BAMS2_00044

8. 1,4-alpha-D-Glucan:1,4-alpha-D-glucan 4-alpha-D-glycosyltransferase (MNXR59801_i), EC 2.4.1.25
   maltose <=> D-glucopyranose + linear maltodextrin  (intracellular)
   Genes: L2BAMS2_00088

9. maltose glucohydrolase (MNXR14508_i), EC 3.2.1.20
   maltose + H2O <=> 2 alpha-D-glucose  (intracellular)
   Genes: L2BAMS2_00088

Genes: L2BAMS2_00391, MetaCyc_GJU4_399_MONOMER, L2BAMS2_00513, MetaCyc_GJU4_519_MONOMER, L2BAMS2_00925, L2BAMS2_00253, L2BAMS2_00088, L2BAMS2_00846, L2BAMS2_00044, MetaCyc_GJU4_309_MONOMER